# 2-Oxocarboxylic acid metabolism - Simplicispira suum
KEGG pathway simp01210
Organism: Simplicispira suum (Prokaryotes > Bacteria > Betaproteobacteria > Simplicispira)
Projected from a reference pathway through KEGG orthologs, so not all of it need apply to this organism.
Class: Pathway map

2-Oxocarboxylic acids, also called 2-oxo acids and alpha-keto acids, are the most elementary set of metabolites that includes pyruvate (2-oxopropanoate), 2-oxobutanoate, oxaloacetate (2-oxosuccinate) and 2-oxoglutarate. This diagram illustrates the architecture of chain extension and modification reaction modules for 2-oxocarboxylic acids. The chain extension module RM001 is a tricarboxylic pathway where acetyl-CoA derived carbon is used to extend the chain length by one. The chain modification modules RM002 (including RM032) and RM033, together with a reductive amination step (RC00006 or RC00036), generate basic and branched-chain amino acids, respectively. The modification module RM030 is used in the biosynthesis of glucosinolates, a class of plant secondary metabolites, for conversion to oxime followed by addition of thio-glucose moiety. Furthermore, the chain extension from 2-oxoadipate to 2-oxosuberate is followed by coenzyme B biosynthesis in methonogenic archaea.

Valine/isoleucine biosynthesis, pyruvate => valine / 2-oxobutanoate => isoleucine (module M00019, complete in this genome):
(1) Pyruvate => (S)-2-Acetolactate. (S)-2-Acetolactate + CO2 <=> 2 Pyruvate (R00226, EC 2.2.1.6). Catalysed by acetolactate synthase I/II/III large subunit: ilvB (C6571_00175), C6571_02740, C6571_09165; acetolactate synthase I/III small subunit: C6571_00170.
(2) (S)-2-Acetolactate <=> 3-Hydroxy-3-methyl-2-oxobutanoic acid (R05071, EC 1.1.1.86). Catalysed by ketol-acid reductoisomerase: C6571_00165.
(3) 3-Hydroxy-3-methyl-2-oxobutanoic acid => (R)-2,3-Dihydroxy-3-methylbutanoate. (R)-2,3-Dihydroxy-3-methylbutanoate + NADP+ <=> 3-Hydroxy-3-methyl-2-oxobutanoic acid + NADPH + H+ (R04440, EC 1.1.1.86). Catalysed by ketol-acid reductoisomerase: C6571_00165.
  Alternative to steps 2-3: (S)-2-Acetolactate => (R)-2,3-Dihydroxy-3-methylbutanoate. (R)-2,3-Dihydroxy-3-methylbutanoate + NADP+ <=> (S)-2-Acetolactate + NADPH + H+ (R04439, EC 1.1.1.86). Catalysed by ketol-acid reductoisomerase: C6571_00165.
(4) (R)-2,3-Dihydroxy-3-methylbutanoate => 3-Methyl-2-oxobutanoic acid. (R)-2,3-Dihydroxy-3-methylbutanoate <=> 3-Methyl-2-oxobutanoic acid + H2O (R04441, EC 4.2.1.9). Catalysed by dihydroxy-acid dehydratase: C6571_17660, ilvD (C6571_17665).
(5) 3-Methyl-2-oxobutanoic acid <=> L-Valine. L-Valine + 2-Oxoglutarate <=> 3-Methyl-2-oxobutanoic acid + L-Glutamate (R01214, EC 2.6.1.42). Catalysed by branched-chain amino acid aminotransferase: C6571_08100.
(6) New starting compound: 2-Oxobutanoate => (S)-2-Aceto-2-hydroxybutanoate. Pyruvate + 2-Oxobutanoate <=> (S)-2-Aceto-2-hydroxybutanoate + CO2 (R08648, EC 2.2.1.6). Catalysed by acetolactate synthase I/II/III large subunit: ilvB, C6571_02740, C6571_09165; acetolactate synthase I/III small subunit: C6571_00170.
(7) (S)-2-Aceto-2-hydroxybutanoate <=> (R)-3-Hydroxy-3-methyl-2-oxopentanoate (R05069, EC 1.1.1.86). Catalysed by ketol-acid reductoisomerase: C6571_00165.
(8) (R)-3-Hydroxy-3-methyl-2-oxopentanoate => (R)-2,3-Dihydroxy-3-methylpentanoate. (R)-2,3-Dihydroxy-3-methylpentanoate + NADP+ <=> (R)-3-Hydroxy-3-methyl-2-oxopentanoate + NADPH + H+ (R05068, EC 1.1.1.86). Catalysed by ketol-acid reductoisomerase: C6571_00165.
(9) (R)-2,3-Dihydroxy-3-methylpentanoate => (S)-3-Methyl-2-oxopentanoic acid. (R)-2,3-Dihydroxy-3-methylpentanoate <=> (S)-3-Methyl-2-oxopentanoic acid + H2O (R05070, EC 4.2.1.9). Catalysed by dihydroxy-acid dehydratase: C6571_17660, ilvD.
(10) (S)-3-Methyl-2-oxopentanoic acid <=> L-Isoleucine. L-Isoleucine + 2-Oxoglutarate <=> (S)-3-Methyl-2-oxopentanoic acid + L-Glutamate (R02199, EC 2.6.1.42). Catalysed by branched-chain amino acid aminotransferase: C6571_08100.

Citrate cycle, first carbon oxidation, oxaloacetate => 2-oxoglutarate (module M00010, complete in this genome):
(1) Oxaloacetate + Acetyl-CoA => Citrate. Citrate + CoA <=> Acetyl-CoA + H2O + Oxaloacetate (R00351, EC 2.3.3.1). Catalysed by citrate synthase: gltA (C6571_12550).
(2) Citrate => Isocitrate. Citrate <=> cis-Aconitate + H2O (R01325, EC 4.2.1.3). Catalysed by aconitate hydratase: acnA (C6571_03565); aconitate hydratase 2 / 2-methylisocitrate dehydratase: acnB (C6571_12600). Then: Isocitrate <=> cis-Aconitate + H2O (R01900, EC 4.2.1.3). Catalysed by aconitate hydratase: acnA; aconitate hydratase 2 / 2-methylisocitrate dehydratase: acnB. Alternatively: Citrate <=> Isocitrate (R01324, EC 4.2.1.3). Catalysed by aconitate hydratase: acnA; aconitate hydratase 2 / 2-methylisocitrate dehydratase: acnB.
(3) Isocitrate => 2-Oxoglutarate. Isocitrate + NADP+ <=> Oxalosuccinate + NADPH + H+ (R01899, EC 1.1.1.42). Catalysed by isocitrate dehydrogenase: C6571_15595, C6571_15610. Then: Oxalosuccinate <=> 2-Oxoglutarate + CO2 (R00268, EC 1.1.1.42). Catalysed by isocitrate dehydrogenase: C6571_15595, C6571_15610. Alternatively: Isocitrate + NADP+ <=> 2-Oxoglutarate + CO2 + NADPH + H+ (R00267, EC 1.1.1.42). Catalysed by isocitrate dehydrogenase: C6571_15595, C6571_15610.

Ornithine biosynthesis, glutamate => ornithine (module M00028, complete in this genome):
(1) L-Glutamate => N-Acetyl-L-glutamate. Acetyl-CoA + L-Glutamate <=> CoA + N-Acetyl-L-glutamate (R00259, EC 2.3.1.1). Catalysed by glutamate N-acetyltransferase / amino-acid N-acetyltransferase: argJ (C6571_04020); amino-acid N-acetyltransferase: C6571_00335.
(2) N-Acetyl-L-glutamate => N-Acetyl-L-glutamate 5-phosphate. ATP + N-Acetyl-L-glutamate <=> ADP + N-Acetyl-L-glutamate 5-phosphate (R02649, EC 2.7.2.8). Catalysed by acetylglutamate kinase: argB (C6571_04930).
(3) N-Acetyl-L-glutamate 5-phosphate => N-Acetyl-L-glutamate 5-semialdehyde. N-Acetyl-L-glutamate 5-semialdehyde + Orthophosphate + NADP+ <=> N-Acetyl-L-glutamate 5-phosphate + NADPH + H+ (R03443, EC 1.2.1.38). Catalysed by N-acetyl-gamma-glutamyl-phosphate reductase: argC (C6571_08540).
(4) N-Acetyl-L-glutamate 5-semialdehyde => N-Acetylornithine. N-Acetylornithine + 2-Oxoglutarate <=> N-Acetyl-L-glutamate 5-semialdehyde + L-Glutamate (R02283, EC 2.6.1.11). Catalysed by acetylornithine/N-succinyldiaminopimelate aminotransferase: C6571_01870.
(5) N-Acetylornithine => L-Ornithine. N-Acetylornithine + L-Glutamate <=> L-Ornithine + N-Acetyl-L-glutamate (R02282, EC 2.3.1.35). Catalysed by glutamate N-acetyltransferase / amino-acid N-acetyltransferase: argJ.

Leucine biosynthesis, 2-oxoisovalerate => 2-oxoisocaproate (module M00432, complete in this genome):
(1) 3-Methyl-2-oxobutanoic acid + Acetyl-CoA => alpha-Isopropylmalate. alpha-Isopropylmalate + CoA <=> Acetyl-CoA + 3-Methyl-2-oxobutanoic acid + H2O (R01213, EC 2.3.3.13). Catalysed by 2-isopropylmalate synthase: C6571_00150, leuA (C6571_00155).
(2) alpha-Isopropylmalate => (2R,3S)-3-Isopropylmalate. alpha-Isopropylmalate <=> 2-Isopropylmaleate + H2O (R03968, EC 4.2.1.33). Catalysed by 3-isopropylmalate/(R)-2-methylmalate dehydratase large subunit: leuC (C6571_02830); 3-isopropylmalate/(R)-2-methylmalate dehydratase small subunit: leuD (C6571_02840). Then: (2R,3S)-3-Isopropylmalate <=> 2-Isopropylmaleate + H2O (R04001, EC 4.2.1.33). Catalysed by 3-isopropylmalate/(R)-2-methylmalate dehydratase large subunit: leuC; 3-isopropylmalate/(R)-2-methylmalate dehydratase small subunit: leuD.
(3) (2R,3S)-3-Isopropylmalate => 4-Methyl-2-oxopentanoate. (2R,3S)-3-Isopropylmalate + NAD+ <=> (2S)-2-Isopropyl-3-oxosuccinate + NADH + H+ (R04426, EC 1.1.1.85). Catalysed by 3-isopropylmalate dehydrogenase: leuB (C6571_02845). Then: 4-Methyl-2-oxopentanoate + CO2 <=> (2S)-2-Isopropyl-3-oxosuccinate (R01652). Non-enzymatic.

Isoleucine biosynthesis, pyruvate => 2-oxobutanoate (module M00535, partly present):
(1) Pyruvate => (R)-2-Methylmalate. Reaction R07399. No gene is listed for this step.
(2) (R)-2-Methylmalate => 2-Methylmaleate. (R)-2-Methylmalate <=> 2-Methylmaleate + H2O (R03896, EC 4.2.1.35). Catalysed by 3-isopropylmalate/(R)-2-methylmalate dehydratase large subunit: leuC; 3-isopropylmalate/(R)-2-methylmalate dehydratase small subunit: leuD.
(3) 2-Methylmaleate => D-erythro-3-Methylmalate. 2-Methylmaleate + H2O <=> D-erythro-3-Methylmalate (R03898, EC 4.2.1.35). Catalysed by 3-isopropylmalate/(R)-2-methylmalate dehydratase large subunit: leuC; 3-isopropylmalate/(R)-2-methylmalate dehydratase small subunit: leuD.
(4) D-erythro-3-Methylmalate => 2-Oxobutanoate. 2-Oxobutanoate + CO2 + NADH + H+ <=> D-erythro-3-Methylmalate + NAD+ (R00994, EC 1.1.1.85). Catalysed by 3-isopropylmalate dehydrogenase: leuB.

Further reactions:
  L-Aspartate => 4-Phospho-L-aspartate. ATP + L-Aspartate <=> ADP + 4-Phospho-L-aspartate (R00480, EC 2.7.2.4). Catalysed by aspartate kinase: C6571_01410.
  4-Phospho-L-aspartate => L-Aspartate 4-semialdehyde. L-Aspartate 4-semialdehyde + Orthophosphate + NADP+ <=> 4-Phospho-L-aspartate + NADPH + H+ (R02291, EC 1.2.1.11). Catalysed by aspartate-semialdehyde dehydrogenase: asd (C6571_02855).
  2-Oxoglutarate <=> L-Glutamate. L-Alanine + 2-Oxoglutarate <=> Pyruvate + L-Glutamate (R00258, EC 2.6.1.2). Catalysed by alanine-synthesizing transaminase: C6571_12335.
  2-Oxoglutarate => Succinyl-CoA. 2 Reduced ferredoxin + Succinyl-CoA + CO2 + 2 H+ <=> 2 Oxidized ferredoxin + 2-Oxoglutarate + CoA (R01197, EC 1.2.7.11, 1.2.7.3). Catalysed by 2-oxoglutarate/2-oxoacid ferredoxin oxidoreductase subunit alpha: C6571_17850; 2-oxoglutarate/2-oxoacid ferredoxin oxidoreductase subunit beta: C6571_17855.
  2-Oxoglutarate => Succinyl-CoA. 2-Oxoglutarate + CoA + NAD+ <=> Succinyl-CoA + CO2 + NADH + H+ (R08549, EC 1.2.1.105). Catalysed by 2-oxoglutarate dehydrogenase E1 component: sucA (C6571_15105); dihydrolipoyl dehydrogenase: lpdA (C6571_03615), lpdA (C6571_15115), lpdA (C6571_15810), lpdA (C6571_17180), C6571_17490; 2-oxoglutarate dehydrogenase E2 component (dihydrolipoamide succinyltransferase): C6571_15110.
  2-Oxoadipate => Glutaryl-CoA. 2-Oxoadipate + CoA + NAD+ <=> Glutaryl-CoA + CO2 + NADH + H+ (R01933, EC 1.2.1.-). Catalysed by dihydrolipoyl dehydrogenase: lpdA, C6571_17490; 2-oxoglutarate dehydrogenase E2 component (dihydrolipoamide succinyltransferase): C6571_15110.
  2-Oxoadipate <=> L-2-Aminoadipate. L-2-Aminoadipate + 2-Oxoglutarate <=> 2-Oxoadipate + L-Glutamate (R01939, EC 2.6.1.39). Catalysed by 2-aminoadipate transaminase: C6571_09945, C6571_18000.
  Pyruvate => Acetyl-CoA. Pyruvate + CoA + NAD+ <=> Acetyl-CoA + CO2 + NADH + H+ (R00209, EC 1.2.1.104). Catalysed by pyruvate dehydrogenase E1 component: C6571_01470, aceE (C6571_17190); dihydrolipoyl dehydrogenase: lpdA, C6571_17490; pyruvate dehydrogenase E2 component (dihydrolipoyllysine-residue acetyltransferase): aceF (C6571_15805), aceF (C6571_17185).
  Pyruvate => Acetyl-CoA. 2 Reduced ferredoxin + Acetyl-CoA + CO2 + 2 H+ <=> 2 Oxidized ferredoxin + Pyruvate + CoA (R01196, EC 1.2.7.11). Catalysed by 2-oxoglutarate/2-oxoacid ferredoxin oxidoreductase subunit alpha: C6571_17850; 2-oxoglutarate/2-oxoacid ferredoxin oxidoreductase subunit beta: C6571_17855.
  3-Methyl-2-oxobutanoic acid => 2-Methylpropanoyl-CoA. 3-Methyl-2-oxobutanoic acid + CoA + NAD+ <=> 2-Methylpropanoyl-CoA + CO2 + NADH + H+ (R01210, EC 1.2.1.25). Catalysed by 2-oxoisovalerate dehydrogenase E1 component subunit alpha: C6571_03630; 2-oxoisovalerate dehydrogenase E1 component subunit beta: C6571_03625; dihydrolipoyl dehydrogenase: lpdA, C6571_17490; 2-oxoisovalerate dehydrogenase E2 component (dihydrolipoyl transacylase): C6571_03620; 2-oxoisovalerate dehydrogenase E1 component: C6571_15750.
  2-Oxobutanoate <=> (S)-2-Aminobutanoate. (S)-2-Aminobutanoate + 2-Oxoglutarate <=> 2-Oxobutanoate + L-Glutamate (R10991, EC 2.6.1.42). Catalysed by branched-chain amino acid aminotransferase: C6571_08100.
  (S)-3-Methyl-2-oxopentanoic acid => (S)-2-Methylbutanoyl-CoA. (S)-3-Methyl-2-oxopentanoic acid + CoA + NAD+ <=> (S)-2-Methylbutanoyl-CoA + CO2 + NADH + H+ (R03171, EC 1.2.1.25). Catalysed by 2-oxoisovalerate dehydrogenase E1 component subunit alpha: C6571_03630; 2-oxoisovalerate dehydrogenase E1 component subunit beta: C6571_03625; dihydrolipoyl dehydrogenase: lpdA, C6571_17490; 2-oxoisovalerate dehydrogenase E2 component (dihydrolipoyl transacylase): C6571_03620; 2-oxoisovalerate dehydrogenase E1 component: C6571_15750.
  alpha-Isopropylmalate => (2R,3S)-3-Isopropylmalate. (2R,3S)-3-Isopropylmalate <=> alpha-Isopropylmalate (R10170, EC 4.2.1.33). Catalysed by 3-isopropylmalate/(R)-2-methylmalate dehydratase large subunit: leuC; 3-isopropylmalate/(R)-2-methylmalate dehydratase small subunit: leuD.
  (2R,3S)-3-Isopropylmalate => 4-Methyl-2-oxopentanoate. (2R,3S)-3-Isopropylmalate + NAD+ <=> 4-Methyl-2-oxopentanoate + CO2 + NADH + H+ (R10052, EC 1.1.1.85). Catalysed by 3-isopropylmalate dehydrogenase: leuB.
  4-Methyl-2-oxopentanoate <=> L-Leucine. L-Leucine + 2-Oxoglutarate <=> 4-Methyl-2-oxopentanoate + L-Glutamate (R01090, EC 2.6.1.42). Catalysed by branched-chain amino acid aminotransferase: C6571_08100.
  4-Methyl-2-oxopentanoate => 3-Methylbutanoyl-CoA. 4-Methyl-2-oxopentanoate + CoA + NAD+ <=> 3-Methylbutanoyl-CoA + CO2 + NADH + H+ (R01651, EC 1.2.1.25). Catalysed by 2-oxoisovalerate dehydrogenase E1 component subunit alpha: C6571_03630; 2-oxoisovalerate dehydrogenase E1 component subunit beta: C6571_03625; dihydrolipoyl dehydrogenase: lpdA, C6571_17490; 2-oxoisovalerate dehydrogenase E2 component (dihydrolipoyl transacylase): C6571_03620; 2-oxoisovalerate dehydrogenase E1 component: C6571_15750.
  L-Alanine <=> Pyruvate. L-Alanine + Glyoxylate <=> Pyruvate + Glycine (R00369, EC 2.6.1.-). Catalysed by 2-aminoadipate transaminase: C6571_09945, C6571_18000.
  2-(2'-Methylthio)ethylmalic acid <=> 3-(2'-Methylthio)ethylmalic acid (R08620, EC 4.2.1.170). Catalysed by 3-isopropylmalate/(R)-2-methylmalate dehydratase large subunit: leuC.
  Links 2-Oxo-5-methylthiopentanoic acid and Homomethionine. 2-Oxo-5-methylthiopentanoic acid + L-Amino acid <=> Homomethionine + 2-Oxo acid (R08622, EC 2.6.1.-). Catalysed by branched-chain amino acid aminotransferase: C6571_08100.
  2-(3'-Methylthio)propylmalic acid <=> 3-(3'-Methylthio)propylmalic acid (R08624, EC 4.2.1.170). Catalysed by 3-isopropylmalate/(R)-2-methylmalate dehydratase large subunit: leuC.
  Links 2-Oxo-6-methylthiohexanoic acid and Dihomomethionine. 2-Oxo-6-methylthiohexanoic acid + L-Amino acid <=> Dihomomethionine + 2-Oxo acid (R08626, EC 2.6.1.-). Catalysed by branched-chain amino acid aminotransferase: C6571_08100.
  2-(4'-Methylthio)butylmalic acid <=> 3-(4'-Methylthio)butylmalic acid (R08628, EC 4.2.1.170). Catalysed by 3-isopropylmalate/(R)-2-methylmalate dehydratase large subunit: leuC.
  2-(5'-Methylthio)pentylmalic acid <=> 3-(5'-Methylthio)pentylmalic acid (R08634, EC 4.2.1.170). Catalysed by 3-isopropylmalate/(R)-2-methylmalate dehydratase large subunit: leuC.
  2-(6'-Methylthio)hexylmalic acid <=> 3-(6'-Methylthio)hexylmalic acid (R08641, EC 4.2.1.170). Catalysed by 3-isopropylmalate/(R)-2-methylmalate dehydratase large subunit: leuC.
  2-(7'-Methylthio)heptylmalic acid <=> 3-(7'-Methylthio)heptylmalic acid (R08645, EC 4.2.1.170). Catalysed by 3-isopropylmalate/(R)-2-methylmalate dehydratase large subunit: leuC.

Modules complete in this genome:
  Valine/isoleucine biosynthesis, pyruvate => valine / 2-oxobutanoate => isoleucine (M00019)
  Ornithine biosynthesis, glutamate => ornithine (M00028)
  Citrate cycle, first carbon oxidation, oxaloacetate => 2-oxoglutarate (M00010)
  Citrate cycle, second carbon oxidation, 2-oxoglutarate => oxaloacetate (M00011)
  Leucine biosynthesis, 2-oxoisovalerate => 2-oxoisocaproate (M00432)
  Pyruvate oxidation, pyruvate => acetyl-CoA (M00307)
